Pathway: Metabolic pathways - Mumia qirimensis (part 2 of 4)
KEGG pathway mqr01100
Organism: Mumia qirimensis (Prokaryotes > Bacteria > Actinomycetota > Mumia)
The steps and any description are KEGG's general ones. This genome's genes are matched to them by orthology.
Only part of this genome's gene assignments is listed here.

[Pentose phosphate pathway (Pentose phosphate cycle) (module M00004, partly present)]
Step 4: D-Ribulose 5-phosphate <=> D-Xylulose 5-phosphate (R01529, EC 5.1.3.1). Catalysed by ribulose-phosphate 3-epimerase: rpe (AB3M34_10315).
Step 5: From the product of step 3: D-Ribulose 5-phosphate <=> D-Ribose 5-phosphate. Reaction R01056.
Step 6: D-Ribose 5-phosphate + D-Xylulose 5-phosphate <=> Sedoheptulose 7-phosphate + D-Glyceraldehyde 3-phosphate. Reaction R01641.
Step 7: Sedoheptulose 7-phosphate + D-Glyceraldehyde 3-phosphate <=> D-Erythrose 4-phosphate + D-Fructose 6-phosphate (R08575, EC 2.2.1.2). Catalysed by transaldolase: tal (AB3M34_12120).
Step 8: D-Erythrose 4-phosphate + D-Xylulose 5-phosphate <=> D-Fructose 6-phosphate + D-Glyceraldehyde 3-phosphate. Reaction R01067.
Step 9: D-Fructose 6-phosphate <=> alpha-D-Glucose 6-phosphate. Reaction R13199 (AB3M34_12125), as in step 2 of module M00001.
Step 10: alpha-D-Glucose 6-phosphate <=> beta-D-Glucose 6-phosphate (R02739, EC 5.3.1.9). Catalysed by glucose-6-phosphate isomerase: AB3M34_12125.

[Citrate cycle (TCA cycle, Krebs cycle) (module M00009, partly present)]
Step 1: Acetyl-CoA + Oxaloacetate <=> Citrate. Reaction R00351.
Step 2: Citrate <=> Isocitrate. Reaction R01325 then R01900 or R01324.
Step 3: Isocitrate <=> 2-Oxoglutarate. Reaction R01899 (AB3M34_13985), as in step 3 of module M00010. Then: Reaction R00268 (AB3M34_13985), as in step 3 of module M00010. Alternatively: Reaction R00267 (AB3M34_13985), as in step 3 of module M00010.
Step 4: 2-Oxoglutarate + Enzyme N6-(lipoyl)lysine => [Dihydrolipoyllysine-residue succinyltransferase] S-succinyldihydrolipoyllysine. 2-Oxoglutarate + Thiamin diphosphate <=> 3-Carboxy-1-hydroxypropyl-ThPP + CO2 (R00621, EC 1.2.4.2). Catalysed by multifunctional 2-oxoglutarate metabolism enzyme: AB3M34_07125. Then: 3-Carboxy-1-hydroxypropyl-ThPP + Enzyme N6-(lipoyl)lysine <=> [Dihydrolipoyllysine-residue succinyltransferase] S-succinyldihydrolipoyllysine + Thiamin diphosphate (R03316, EC 1.2.4.2). Catalysed by multifunctional 2-oxoglutarate metabolism enzyme: AB3M34_07125. Alternatively: 2-Oxoglutarate + Enzyme N6-(lipoyl)lysine <=> [Dihydrolipoyllysine-residue succinyltransferase] S-succinyldihydrolipoyllysine + CO2 (R01700, EC 1.2.4.2). Catalysed by multifunctional 2-oxoglutarate metabolism enzyme: AB3M34_07125.
Step 5: [Dihydrolipoyllysine-residue succinyltransferase] S-succinyldihydrolipoyllysine => Succinyl-CoA + Enzyme N6-(dihydrolipoyl)lysine. Succinyl-CoA + Enzyme N6-(dihydrolipoyl)lysine <=> CoA + [Dihydrolipoyllysine-residue succinyltransferase] S-succinyldihydrolipoyllysine (R02570, EC 2.3.1.61). Catalysed by multifunctional 2-oxoglutarate metabolism enzyme: AB3M34_07125.
Step 6: Enzyme N6-(dihydrolipoyl)lysine <=> Enzyme N6-(lipoyl)lysine. Enzyme N6-(dihydrolipoyl)lysine + NAD+ <=> Enzyme N6-(lipoyl)lysine + NADH + H+ (R07618, EC 1.8.1.4). Catalysed by dihydrolipoyl dehydrogenase: lpdA.
Step 7: Succinyl-CoA <=> Succinate. ATP + Succinate + CoA <=> ADP + Orthophosphate + Succinyl-CoA (R00405, EC 6.2.1.5). Catalysed by succinyl-CoA synthetase alpha subunit: sucD (AB3M34_18120); succinyl-CoA synthetase beta subunit: sucC (AB3M34_18125).
Step 8: Succinate <=> Fumarate. Reaction R02164.
Step 9: Fumarate <=> (S)-Malate. (S)-Malate <=> Fumarate + H2O (R01082, EC 4.2.1.2). Catalysed by fumarate hydratase, class II: AB3M34_05785.
Step 10: (S)-Malate <=> Oxaloacetate. Reaction R00342 or R00361.

[C5 isoprenoid biosynthesis, non-mevalonate pathway (module M00096, partly present)]
Step 1: D-Glyceraldehyde 3-phosphate + Pyruvate <=> 1-Deoxy-D-xylulose 5-phosphate. Pyruvate + D-Glyceraldehyde 3-phosphate <=> 1-Deoxy-D-xylulose 5-phosphate + CO2 (R05636, EC 2.2.1.7). Catalysed by 1-deoxy-D-xylulose-5-phosphate synthase: dxs (AB3M34_12300).
Step 2: 1-Deoxy-D-xylulose 5-phosphate <=> 2-C-Methyl-D-erythritol 4-phosphate. 2-C-Methyl-D-erythritol 4-phosphate + NADP+ <=> 1-Deoxy-D-xylulose 5-phosphate + NADPH + H+ (R05688, EC 1.1.1.267). Catalysed by 1-deoxy-D-xylulose-5-phosphate reductoisomerase: dxr (AB3M34_13860).
Step 3: 2-C-Methyl-D-erythritol 4-phosphate <=> 4-(Cytidine 5'-diphospho)-2-C-methyl-D-erythritol. Reaction R05633.
Step 4: 4-(Cytidine 5'-diphospho)-2-C-methyl-D-erythritol <=> 2-Phospho-4-(cytidine 5'-diphospho)-2-C-methyl-D-erythritol. Reaction R05634.
Step 5: 2-Phospho-4-(cytidine 5'-diphospho)-2-C-methyl-D-erythritol <=> 2-C-Methyl-D-erythritol 2,4-cyclodiphosphate. 2-Phospho-4-(cytidine 5'-diphospho)-2-C-methyl-D-erythritol <=> 2-C-Methyl-D-erythritol 2,4-cyclodiphosphate + CMP (R05637, EC 4.6.1.12). Catalysed by 2-C-methyl-D-erythritol 2,4-cyclodiphosphate synthase: ispF (AB3M34_03255).
Step 6: 2-C-Methyl-D-erythritol 2,4-cyclodiphosphate <=> 1-Hydroxy-2-methyl-2-butenyl 4-diphosphate. 2-C-Methyl-D-erythritol 2,4-cyclodiphosphate + 2 Reduced ferredoxin <=> 1-Hydroxy-2-methyl-2-butenyl 4-diphosphate + H2O + 2 Oxidized ferredoxin (R08689, EC 1.17.7.1). Catalysed by (E)-4-hydroxy-3-methylbut-2-enyl-diphosphate synthase: ispG (AB3M34_13850). Alternatively: 1-Hydroxy-2-methyl-2-butenyl 4-diphosphate + H2O + Oxidized flavodoxin <=> 2-C-Methyl-D-erythritol 2,4-cyclodiphosphate + Reduced flavodoxin (R10859, EC 1.17.7.3). Catalysed by (E)-4-hydroxy-3-methylbut-2-enyl-diphosphate synthase: ispG.
Step 7: 1-Hydroxy-2-methyl-2-butenyl 4-diphosphate <=> Isopentenyl diphosphate. Reaction R05884.
Step 8: Isopentenyl diphosphate <=> Dimethylallyl diphosphate (R01123, EC 5.3.3.2). Catalysed by isopentenyl-diphosphate Delta-isomerase: idi (AB3M34_16570).

[Shikimate pathway, phosphoenolpyruvate + erythrose-4P => chorismate (module M00022, partly present)]
Step 1: Phosphoenolpyruvate + D-Erythrose 4-phosphate <=> 2-Dehydro-3-deoxy-D-arabino-heptonate 7-phosphate. Phosphoenolpyruvate + D-Erythrose 4-phosphate + H2O <=> 2-Dehydro-3-deoxy-D-arabino-heptonate 7-phosphate + Orthophosphate (R01826, EC 2.5.1.54). Catalysed by 3-deoxy-7-phosphoheptulonate synthase: AB3M34_09030.
Step 2: 2-Dehydro-3-deoxy-D-arabino-heptonate 7-phosphate <=> 3-Dehydroquinate. 2-Dehydro-3-deoxy-D-arabino-heptonate 7-phosphate <=> 3-Dehydroquinate + Orthophosphate (R03083, EC 4.2.3.4). Catalysed by 3-dehydroquinate synthase: aroB (AB3M34_10170).
Step 3: 3-Dehydroquinate <=> 3-Dehydroshikimate. 3-Dehydroquinate <=> 3-Dehydroshikimate + H2O (R03084, EC 4.2.1.10). Catalysed by 3-dehydroquinate dehydratase II: aroQ (AB3M34_02665).
Step 4: 3-Dehydroshikimate <=> Shikimate. Reaction R02413.
Step 5: Shikimate <=> Shikimate 3-phosphate. Reaction R02412.
Step 6: Shikimate 3-phosphate <=> 5-O-(1-Carboxyvinyl)-3-phosphoshikimate. Phosphoenolpyruvate + Shikimate 3-phosphate <=> Orthophosphate + 5-O-(1-Carboxyvinyl)-3-phosphoshikimate (R03460, EC 2.5.1.19). Catalysed by 3-phosphoshikimate 1-carboxyvinyltransferase: aroA (AB3M34_07030).
Step 7: 5-O-(1-Carboxyvinyl)-3-phosphoshikimate <=> Chorismate. 5-O-(1-Carboxyvinyl)-3-phosphoshikimate <=> Chorismate + Orthophosphate (R01714, EC 4.2.3.5). Catalysed by chorismate synthase: aroC (AB3M34_10160).

[Heme biosynthesis, plants and bacteria, glutamate => heme (module M00121, partly present)]
Step 1: L-Glutamate <=> L-Glutamyl-tRNA(Glu). tRNA(Glu) + L-Glutamate + ATP <=> L-Glutamyl-tRNA(Glu) + Diphosphate + AMP (R05578, EC 6.1.1.17). Catalysed by glutamyl-tRNA synthetase: gltX (AB3M34_08310), gluQRS (AB3M34_21300).
Step 2: L-Glutamyl-tRNA(Glu) <=> (S)-4-Amino-5-oxopentanoate. Reaction R04109.
Step 3: (S)-4-Amino-5-oxopentanoate <=> 5-Aminolevulinate. Reaction R02272.
Step 4: 5-Aminolevulinate <=> Porphobilinogen. 2 5-Aminolevulinate <=> Porphobilinogen + 2 H2O (R00036, EC 4.2.1.24). Catalysed by porphobilinogen synthase: hemB (AB3M34_19355).
Step 5: Porphobilinogen <=> Hydroxymethylbilane. 4 Porphobilinogen + H2O <=> Hydroxymethylbilane + 4 Ammonia (R00084, EC 2.5.1.61). Catalysed by hydroxymethylbilane synthase: hemC (AB3M34_19365).
Step 6: Hydroxymethylbilane <=> Uroporphyrinogen III. Reaction R03165.
Step 7: Uroporphyrinogen III <=> Coproporphyrinogen III. Uroporphyrinogen III <=> Coproporphyrinogen III + 4 CO2 (R03197, EC 4.1.1.37). Catalysed by uroporphyrinogen decarboxylase: hemE (AB3M34_09780).
Step 8: Coproporphyrinogen III <=> Protoporphyrinogen IX. Reaction R03220 or R06895.
Step 9: Protoporphyrinogen IX <=> Protoporphyrin. Protoporphyrinogen IX + 3 Oxygen <=> Protoporphyrin + 3 Hydrogen peroxide (R03222, EC 1.3.3.4). Catalysed by protoporphyrinogen/coproporphyrinogen III oxidase: hemG (AB3M34_09785).
Step 10: Protoporphyrin <=> Heme. Reaction R00310.

[Siroheme biosynthesis, glutamyl-tRNA => siroheme (module M00846, partly present)]
Step 1: L-Glutamyl-tRNA(Glu) <=> (S)-4-Amino-5-oxopentanoate. Reaction R04109.
Step 2: (S)-4-Amino-5-oxopentanoate <=> 5-Aminolevulinate. Reaction R02272.
Step 3: 5-Aminolevulinate <=> Porphobilinogen. Reaction R00036 (hemB), as in step 4 of module M00121.
Step 4: Porphobilinogen <=> Hydroxymethylbilane. Reaction R00084 (hemC), as in step 5 of module M00121.
Step 5: Hydroxymethylbilane <=> Uroporphyrinogen III. Reaction R03165.
Step 6: Uroporphyrinogen III <=> Precorrin 2. 2 S-Adenosyl-L-methionine + Uroporphyrinogen III <=> 2 S-Adenosyl-L-homocysteine + Precorrin 2 (R03194, EC 2.1.1.107). Catalysed by uroporphyrin-III C-methyltransferase / precorrin-2 dehydrogenase / sirohydrochlorin ferrochelatase: cobA (AB3M34_20065).
Step 7: Precorrin 2 <=> Sirohydrochlorin. Precorrin 2 + NAD+ <=> Sirohydrochlorin + NADH + H+ (R03947, EC 1.3.1.76). Catalysed by uroporphyrin-III C-methyltransferase / precorrin-2 dehydrogenase / sirohydrochlorin ferrochelatase: cobA.
Step 8: Sirohydrochlorin <=> Siroheme. Siroheme + 2 H+ <=> Fe2+ + Sirohydrochlorin (R02864, EC 4.99.1.4). Catalysed by uroporphyrin-III C-methyltransferase / precorrin-2 dehydrogenase / sirohydrochlorin ferrochelatase: cobA.

[Heme biosynthesis, bacteria, glutamyl-tRNA => coproporphyrin III => heme (module M00926, partly present)]
Step 1: L-Glutamyl-tRNA(Glu) <=> (S)-4-Amino-5-oxopentanoate. Reaction R04109.
Step 2: (S)-4-Amino-5-oxopentanoate <=> 5-Aminolevulinate. Reaction R02272.
Step 3: 5-Aminolevulinate <=> Porphobilinogen. Reaction R00036 (hemB), as in step 4 of module M00121.
Step 4: Porphobilinogen <=> Hydroxymethylbilane. Reaction R00084 (hemC), as in step 5 of module M00121.
Step 5: Hydroxymethylbilane <=> Uroporphyrinogen III. Reaction R03165.
Step 6: Uroporphyrinogen III <=> Coproporphyrinogen III. Reaction R03197 (hemE), as in step 7 of module M00121.
Step 7: Coproporphyrinogen III <=> Coproporphyrin III. Coproporphyrinogen III + 3 Oxygen <=> Coproporphyrin III + 3 Hydrogen peroxide (R04178, EC 1.3.3.15). Catalysed by protoporphyrinogen/coproporphyrinogen III oxidase: hemG.
Step 8: Coproporphyrin III <=> Fe-coproporphyrin III. Reaction R11329.
Step 9: Fe-coproporphyrin III <=> Heme. Fe-coproporphyrin III + 2 Hydrogen peroxide <=> Heme + 2 CO2 + 4 H2O (R11522, EC 1.3.98.5). Catalysed by hydrogen peroxide-dependent heme synthase: hemQ (AB3M34_09790).

[Deoxyribonucleotide biosynthesis, ADP/GDP/CDP/UDP => dATP/dGTP/dCTP/dUTP (module M00053, partly present)]
Step 1: ADP <=> dADP. Reaction R02017.
Step 2: dADP <=> dATP. ATP + dADP <=> ADP + dATP (R01137, EC 2.7.4.6). Catalysed by nucleoside-diphosphate kinase: ndk.
Step 3: New starting compound: GDP <=> dGDP. Reaction R02019.
Step 4: dGDP <=> dGTP. ATP + dGDP <=> ADP + dGTP (R01857, EC 2.7.4.6). Catalysed by nucleoside-diphosphate kinase: ndk.
Step 5: New starting compound: CDP <=> dCDP. Reaction R02024.
Step 6: dCDP <=> dCTP. ATP + dCDP <=> ADP + dCTP (R02326, EC 2.7.4.6). Catalysed by nucleoside-diphosphate kinase: ndk.
Step 7: New starting compound: UDP <=> dUDP. Reaction R02018.
Step 8: dUDP <=> dUTP. ATP + dUDP <=> ADP + dUTP (R02331, EC 2.7.4.6). Catalysed by nucleoside-diphosphate kinase: ndk.

[NAD biosynthesis, aspartate => quinolinate => NAD (module M00115, partly present)]
Step 1: L-Aspartate <=> Iminoaspartate. L-Aspartate + Oxygen <=> Iminoaspartate + Hydrogen peroxide (R00481, EC 1.4.3.16). Catalysed by L-aspartate oxidase: nadB (AB3M34_17215).
Step 2: Iminoaspartate <=> Quinolinate. Quinolinate + 2 H2O + Orthophosphate <=> Iminoaspartate + Glycerone phosphate (R04292, EC 2.5.1.72). Catalysed by quinolinate synthase: nadA (AB3M34_17220).
Step 3: Quinolinate <=> Nicotinate D-ribonucleotide. Nicotinate D-ribonucleotide + Diphosphate + CO2 <=> Quinolinate + 5-Phospho-alpha-D-ribose 1-diphosphate (R03348, EC 2.4.2.19). Catalysed by nicotinate-nucleotide pyrophosphorylase (carboxylating): nadC (AB3M34_17210).
Step 4: Nicotinate D-ribonucleotide <=> Deamino-NAD+. ATP + Nicotinate D-ribonucleotide <=> Diphosphate + Deamino-NAD+ (R03005, EC 2.7.7.18). Catalysed by nicotinate-nucleotide adenylyltransferase: nadD (AB3M34_07725).
Step 5: Deamino-NAD+ <=> NAD+. Reaction R00189 or R00257.

[Pyrimidine deoxyribonucleotide biosynthesis, UDP => dTTP (module M00938, partly present)]
Step 1: UDP <=> dUDP. Reaction R02018.
Step 2: dUDP <=> dUTP. Reaction R02331 (ndk), as in step 8 of module M00053.
Step 3: dUTP <=> dUMP. dUTP + H2O <=> dUMP + Diphosphate (R02100, EC 3.6.1.23). Catalysed by dUTP diphosphatase: dut (AB3M34_12390).
Step 4: dUMP <=> dTMP. Reaction R02101 or R06613.
Step 5: dTMP <=> dTDP. ATP + dTMP <=> ADP + dTDP (R02094, EC 2.7.4.9). Catalysed by dTMP kinase: tmk (AB3M34_01760).
Step 6: dTDP <=> dTTP. ATP + dTDP <=> ADP + dTTP (R02093, EC 2.7.4.6). Catalysed by nucleoside-diphosphate kinase: ndk.

[Pyrimidine ribonucleotide biosynthesis, UMP => UDP/UTP,CDP/CTP (module M00052, partly present)]
Step 1: UMP <=> UDP. ATP + UMP <=> ADP + UDP (R00158, EC 2.7.4.22). Catalysed by uridylate kinase: pyrH (AB3M34_13960).
Step 2: UDP <=> UTP. ATP + UDP <=> ADP + UTP (R00156, EC 2.7.4.6). Catalysed by nucleoside-diphosphate kinase: ndk.
Step 3: UTP <=> CTP. Reaction R00571 or R00573.
Step 4: CTP <=> CDP. ATP + CDP <=> ADP + CTP (R00570, EC 2.7.4.6). Catalysed by nucleoside-diphosphate kinase: ndk.

[Histidine degradation, histidine => N-formiminoglutamate => glutamate (module M00045, partly present)]
Step 1: L-Histidine <=> Urocanate. L-Histidine <=> Urocanate + Ammonia (R01168, EC 4.3.1.3). Catalysed by histidine ammonia-lyase: hutH (AB3M34_06900).
Step 2: Urocanate <=> 4-Imidazolone-5-propanoate. 4-Imidazolone-5-propanoate <=> Urocanate + H2O (R02914, EC 4.2.1.49). Catalysed by urocanate hydratase: hutU (AB3M34_06905).
Step 3: 4-Imidazolone-5-propanoate <=> N-Formimino-L-glutamate. 4-Imidazolone-5-propanoate + H2O <=> N-Formimino-L-glutamate (R02288, EC 3.5.2.7). Catalysed by imidazolonepropionase: hutI (AB3M34_06920).
Step 4: N-Formimino-L-glutamate <=> N-Formyl-L-glutamate. Reaction R02286.
Step 5: N-Formyl-L-glutamate <=> L-Glutamate. Reaction R00525.

[Galactose degradation, Leloir pathway, galactose => alpha-D-glucose-1P (module M00632, partly present)]
Step 1: D-Galactose <=> alpha-D-Galactose (R10619, EC 5.1.3.3). Catalysed by aldose 1-epimerase: AB3M34_00630.
Step 2: alpha-D-Galactose <=> alpha-D-Galactose 1-phosphate. ATP + alpha-D-Galactose <=> ADP + alpha-D-Galactose 1-phosphate (R01092, EC 2.7.1.6). Catalysed by galactokinase: galK (AB3M34_18000).
Step 3: alpha-D-Galactose 1-phosphate + UDP-glucose <=> UDP-alpha-D-galactose + D-Glucose 1-phosphate. Reaction R00955.
Step 4: UDP-alpha-D-galactose <=> UDP-glucose. UDP-glucose <=> UDP-alpha-D-galactose (R00291, EC 5.1.3.2). Catalysed by UDP-glucose 4-epimerase: AB3M34_19400.

[Trehalose biosynthesis, D-glucose-1P => trehalose (module M00565, partly present)]
Step 1: D-Glucose 1-phosphate <=> ADP-glucose. ATP + D-Glucose 1-phosphate <=> Diphosphate + ADP-glucose (R00948, EC 2.7.7.27). Catalysed by glucose-1-phosphate adenylyltransferase: AB3M34_10915.
Step 2: ADP-glucose <=> Amylose. Reaction R02421.
Step 3: Amylose <=> Starch (R02110, EC 2.4.1.18). Catalysed by 1,4-alpha-glucan branching enzyme: glgB (AB3M34_14990).
Step 4: Starch <=> Maltodextrin. Starch + n H2O <=> (n+1) Maltodextrin (R11261, EC 3.2.1.68). Catalysed by isoamylase: glgX (AB3M34_14965).
Step 5: Maltodextrin <=> 1-alpha-D-[(1->4)-alpha-D-Glucosyl](n-1)-alpha-D-glucopyranoside. Reaction R01824.
Step 6: 1-alpha-D-[(1->4)-alpha-D-Glucosyl](n-1)-alpha-D-glucopyranoside <=> alpha,alpha-Trehalose. Reaction R11256.

[Methionine degradation (module M00035, partly present)]
Step 1: L-Methionine <=> S-Adenosyl-L-methionine. Orthophosphate + Diphosphate + S-Adenosyl-L-methionine <=> ATP + L-Methionine + H2O (R00177, EC 2.5.1.6). Catalysed by S-adenosylmethionine synthetase: metK (AB3M34_10285).
Step 2: S-Adenosyl-L-methionine <=> S-Adenosyl-L-homocysteine. Reaction R04858.
Step 3: S-Adenosyl-L-homocysteine <=> L-Homocysteine. S-Adenosyl-L-homocysteine + H2O <=> Adenosine + L-Homocysteine (R00192, EC 3.13.2.1). Catalysed by adenosylhomocysteinase: ahcY (AB3M34_17595).
Step 4: L-Serine + L-Homocysteine <=> L-Cystathionine. Reaction R01290.

[Guanine ribonucleotide biosynthesis, IMP => GDP,GTP (module M00050, partly present)]
Step 1: IMP <=> Xanthosine 5'-phosphate. Reaction R01130.
Step 2: Xanthosine 5'-phosphate <=> GMP. Reaction R01230 or R01231.
Step 3: GMP <=> GDP. ATP + GMP <=> ADP + GDP (R00332, EC 2.7.4.8). Catalysed by guanylate kinase: gmk (AB3M34_10270).
Step 4: GDP <=> GTP. ATP + GDP <=> ADP + GTP (R00330, EC 2.7.4.6). Catalysed by nucleoside-diphosphate kinase: ndk.

[Guanine ribonucleotide degradation, GMP => Urate (module M00959, partly present)]
Step 1: GMP <=> Guanosine. GMP + H2O <=> Guanosine + Orthophosphate (R01227, EC 3.1.3.5). Catalysed by 5'-nucleotidase: AB3M34_00265.
Step 2: Guanosine <=> Guanine. Guanosine + Orthophosphate <=> Guanine + alpha-D-Ribose 1-phosphate (R02147, EC 2.4.2.1). Catalysed by purine-nucleoside phosphorylase: AB3M34_00300.
Step 3: Guanine <=> Xanthine. Reaction R01676.
Step 4: Xanthine <=> Urate. Reaction R02103 or R02107.

[Further reactions]
- Acetoacetyl-[acp] <=> (3R)-3-Hydroxybutanoyl-[acyl-carrier protein]. (3R)-3-Hydroxybutanoyl-[acyl-carrier protein] + NADP+ <=> Acetoacetyl-[acp] + NADPH + H+ (R04533, EC 1.1.1.100). Catalysed by 3-oxoacyl-[acyl-carrier protein] reductase: AB3M34_02525, AB3M34_10310.
- 3-Oxohexanoyl-[acp] <=> (3R)-3-Hydroxyhexanoyl-[acyl-carrier protein]. (3R)-3-Hydroxyhexanoyl-[acyl-carrier protein] + NADP+ <=> 3-Oxohexanoyl-[acp] + NADPH + H+ (R04953, EC 1.1.1.100). Catalysed by 3-oxoacyl-[acyl-carrier protein] reductase: AB3M34_02525, AB3M34_10310.
- 3-Oxooctanoyl-[acp] <=> (3R)-3-Hydroxyoctanoyl-[acyl-carrier protein]. (3R)-3-Hydroxyoctanoyl-[acyl-carrier protein] + NADP+ <=> 3-Oxooctanoyl-[acp] + NADPH + H+ (R04536, EC 1.1.1.100). Catalysed by 3-oxoacyl-[acyl-carrier protein] reductase: AB3M34_02525, AB3M34_10310.
- 3-Oxodecanoyl-[acp] <=> (3R)-3-Hydroxydecanoyl-[acyl-carrier protein]. (3R)-3-Hydroxydecanoyl-[acyl-carrier protein] + NADP+ <=> 3-Oxodecanoyl-[acp] + NADPH (R04534, EC 1.1.1.100). Catalysed by 3-oxoacyl-[acyl-carrier protein] reductase: AB3M34_02525, AB3M34_10310.
- 3-Oxododecanoyl-[acp] <=> (3R)-3-Hydroxydodecanoyl-[acyl-carrier protein]. (3R)-3-Hydroxydodecanoyl-[acyl-carrier protein] + NADP+ <=> 3-Oxododecanoyl-[acp] + NADPH + H+ (R04964, EC 1.1.1.100). Catalysed by 3-oxoacyl-[acyl-carrier protein] reductase: AB3M34_02525, AB3M34_10310.
- 3-Oxotetradecanoyl-[acp] <=> (3R)-3-Hydroxytetradecanoyl-[acyl-carrier protein]. (3R)-3-Hydroxytetradecanoyl-[acyl-carrier protein] + NADP+ <=> 3-Oxotetradecanoyl-[acp] + NADPH + H+ (R04566, EC 1.1.1.100). Catalysed by 3-oxoacyl-[acyl-carrier protein] reductase: AB3M34_02525, AB3M34_10310.
- 3-Oxohexadecanoyl-[acp] <=> (3R)-3-Hydroxypalmitoyl-[acyl-carrier protein]. (3R)-3-Hydroxypalmitoyl-[acyl-carrier protein] + NADP+ <=> 3-Oxohexadecanoyl-[acp] + NADPH + H+ (R04543, EC 1.1.1.100). Catalysed by 3-oxoacyl-[acyl-carrier protein] reductase: AB3M34_02525, AB3M34_10310.
- trans-Hexadec-2-enoyl-CoA <=> (S)-3-Hydroxyhexadecanoyl-CoA. (S)-3-Hydroxyhexadecanoyl-CoA <=> trans-Hexadec-2-enoyl-CoA + H2O (R04738, EC 4.2.1.17). Catalysed by enoyl-CoA hydratase: AB3M34_14960.
- trans-Tetradec-2-enoyl-CoA <=> (S)-3-Hydroxytetradecanoyl-CoA. (S)-3-Hydroxytetradecanoyl-CoA <=> trans-Tetradec-2-enoyl-CoA + H2O (R04740, EC 4.2.1.17). Catalysed by enoyl-CoA hydratase: AB3M34_14960.
- 2-trans-Dodecenoyl-CoA <=> (S)-3-Hydroxydodecanoyl-CoA. (S)-3-Hydroxydodecanoyl-CoA <=> 2-trans-Dodecenoyl-CoA + H2O (R04170, EC 4.2.1.17). Catalysed by enoyl-CoA hydratase: AB3M34_14960.
- trans-Dec-2-enoyl-CoA <=> (S)-Hydroxydecanoyl-CoA. (S)-Hydroxydecanoyl-CoA <=> trans-Dec-2-enoyl-CoA + H2O (R04744, EC 4.2.1.17). Catalysed by enoyl-CoA hydratase: AB3M34_14960.
- trans-Oct-2-enoyl-CoA <=> (S)-3-Hydroxyoctanoyl-CoA. (S)-3-Hydroxyoctanoyl-CoA <=> trans-Oct-2-enoyl-CoA + H2O (R04746, EC 4.2.1.17). Catalysed by enoyl-CoA hydratase: AB3M34_14960.
- trans-Hex-2-enoyl-CoA <=> (S)-Hydroxyhexanoyl-CoA. (S)-Hydroxyhexanoyl-CoA <=> trans-Hex-2-enoyl-CoA + H2O (R04749, EC 4.2.1.17). Catalysed by enoyl-CoA hydratase: AB3M34_14960.
- 3-Oxohexanoyl-CoA <=> Butanoyl-CoA + Acetyl-CoA. Acetyl-CoA + Butanoyl-CoA <=> CoA + 3-Oxohexanoyl-CoA (R01177, EC 2.3.1.9). Catalysed by acetyl-CoA C-acetyltransferase: AB3M34_02050, AB3M34_03865, AB3M34_15745.
- Crotonoyl-CoA <=> (S)-3-Hydroxybutanoyl-CoA. (S)-3-Hydroxybutanoyl-CoA <=> Crotonoyl-CoA + H2O (R03026, EC 4.2.1.17). Catalysed by enoyl-CoA hydratase: AB3M34_14960.
- Acetoacetyl-CoA <=> Acetyl-CoA. 2 Acetyl-CoA <=> CoA + Acetoacetyl-CoA (R00238, EC 2.3.1.9). Catalysed by acetyl-CoA C-acetyltransferase: AB3M34_02050, AB3M34_03865, AB3M34_15745.
- (25R)-3alpha,7alpha,12alpha-Trihydroxy-5beta-cholestan-26-oyl-CoA <=> (25S)-3alpha,7alpha,12alpha-Trihydroxy-5beta-cholestan-26-oyl-CoA (R08734, EC 5.1.99.4). Catalysed by alpha-methylacyl-CoA racemase: AB3M34_20980.
- (25R)-3alpha,7alpha-Dihydroxy-5beta-cholestanoyl-CoA <=> (25S)-3alpha,7alpha-Dihydroxy-5beta-cholestanoyl-CoA (R08739, EC 5.1.99.4). Catalysed by alpha-methylacyl-CoA racemase: AB3M34_20980.
- 3-Hydroxypropionyl-CoA <=> Propenoyl-CoA. 3-Hydroxypropionyl-CoA <=> Propenoyl-CoA + H2O (R03045, EC 4.2.1.17). Catalysed by enoyl-CoA hydratase: AB3M34_14960.
- Propanoyl-CoA <=> (S)-Methylmalonyl-CoA. ATP + Propanoyl-CoA + HCO3- <=> ADP + Orthophosphate + (S)-Methylmalonyl-CoA (R01859, EC 6.4.1.3). Catalysed by acyl-CoA carboxylase epsilon subunit: AB3M34_17715.
- (S)-Methylmalonyl-CoA <=> (R)-Methylmalonyl-CoA. (R)-Methylmalonyl-CoA <=> (S)-Methylmalonyl-CoA (R02765, EC 5.1.99.1). Catalysed by methylmalonyl-CoA/ethylmalonyl-CoA epimerase: mce (AB3M34_07430).
- (2S)-Ethylmalonyl-CoA <=> (2R)-Ethylmalonyl-CoA (R09979, EC 5.1.99.1). Catalysed by methylmalonyl-CoA/ethylmalonyl-CoA epimerase: mce.
- (2R)-Ethylmalonyl-CoA <=> (2S)-Methylsuccinyl-CoA (R09292, EC 5.4.99.63). Catalysed by ethylmalonyl-CoA mutase: AB3M34_07285.
- 2-Oxoglutarate <=> L-Glutamate. L-Glutamate + NADP+ + H2O <=> 2-Oxoglutarate + Ammonia + NADPH + H+ (R00248, EC 1.4.1.13). Catalysed by glutamate synthase (NADPH) large chain: gltB (AB3M34_09365).
- D-Erythrose 4-phosphate + Glycerone phosphate <=> Sedoheptulose 1,7-bisphosphate. Sedoheptulose 1,7-bisphosphate <=> Glycerone phosphate + D-Erythrose 4-phosphate (R01829, EC 4.1.2.13). Catalysed by fructose-bisphosphate aldolase, class II: fbaA.
- Cobalt-precorrin 4 <=> Cobalt-precorrin 5A. Cobalt-precorrin 4 + S-Adenosyl-L-methionine <=> Cobalt-precorrin 5A + S-Adenosyl-L-homocysteine (R05810, EC 2.1.1.271). Catalysed by precorrin-4/cobalt-precorrin-4 C11-methyltransferase: cobM (AB3M34_19890).
- Cobalt-dihydro-precorrin 6 <=> Cobalt-precorrin 7. Cobalt-dihydro-precorrin 6 + S-Adenosyl-L-methionine <=> Cobalt-precorrin 7 + S-Adenosyl-L-homocysteine + CO2 (R07774, EC 2.1.1.196). Catalysed by precorrin-6B C5,15-methyltransferase / cobalt-precorrin-6B C5,C15-methyltransferase: cbiE (AB3M34_19895), cbiE (AB3M34_20060).
- Cobalt-precorrin 7 <=> Cobalt-precorrin 8. Cobalt-precorrin 7 + S-Adenosyl-L-methionine <=> Cobalt-precorrin 8 + S-Adenosyl-L-homocysteine (R07775, EC 2.1.1.289). Catalysed by precorrin-6B C5,15-methyltransferase / cobalt-precorrin-6B C5,C15-methyltransferase: cbiE.
- Dolichyl phosphate D-mannose + [Protein]-L-serine <=> (Man)1 (Ser/Thr)1. Dolichyl phosphate D-mannose + [Protein]-L-serine <=> Dolichyl phosphate + G13027 (R07620, EC 2.4.1.109). Catalysed by dolichyl-phosphate-mannose-protein mannosyltransferase: AB3M34_05165.
- 5-Aminopentanoate <=> 5-Oxopentanoate. 5-Aminopentanoate + 2-Oxoglutarate <=> 5-Oxopentanoate + L-Glutamate (R02274, EC 2.6.1.48). Catalysed by 4-aminobutyrate aminotransferase / (S)-3-amino-2-methylpropionate transaminase / 5-aminovalerate transaminase: gabT (AB3M34_00695), gabT (AB3M34_16110).
- Glutaryl-CoA <=> Crotonoyl-CoA. Glutaryl-CoA + Electron-transferring flavoprotein <=> Crotonoyl-CoA + Reduced electron-transferring flavoprotein + CO2 (R02488, EC 1.3.8.6). Catalysed by glutaryl-CoA dehydrogenase: AB3M34_00680.
- Isochorismate <=> 2-Succinyl-5-enolpyruvyl-6-hydroxy-3-cyclohexene-1-carboxylate. Isochorismate + 2-Oxoglutarate <=> 2-Succinyl-5-enolpyruvyl-6-hydroxy-3-cyclohexene-1-carboxylate + CO2 (R08165, EC 2.2.1.9). Catalysed by 2-succinyl-5-enolpyruvyl-6-hydroxy-3-cyclohexene-1-carboxylate synthase: menD (AB3M34_19200).
- 2-Succinylbenzoyl-CoA <=> 1,4-Dihydroxy-2-naphthoyl-CoA. 2-Succinylbenzoyl-CoA <=> 1,4-Dihydroxy-2-naphthoyl-CoA + H2O (R07263, EC 4.1.3.36). Catalysed by naphthoate synthase: menB (AB3M34_02840).
- 1,4-Dihydroxy-2-naphthoyl-CoA <=> 1,4-Dihydroxy-2-naphthoate. 1,4-Dihydroxy-2-naphthoyl-CoA + H2O <=> 1,4-Dihydroxy-2-naphthoate + CoA (R07262, EC 3.1.2.28). Catalysed by 1,4-dihydroxy-2-naphthoyl-CoA hydrolase: AB3M34_21205.
- Precorrin 4 <=> Precorrin 5. S-Adenosyl-L-methionine + Precorrin 4 <=> S-Adenosyl-L-homocysteine + Precorrin 5 (R05181, EC 2.1.1.133). Catalysed by precorrin-4/cobalt-precorrin-4 C11-methyltransferase: cobM.
- Precorrin 5 <=> Precorrin 6X. Precorrin 6X + Acetate + S-Adenosyl-L-homocysteine <=> Precorrin 5 + S-Adenosyl-L-methionine + H2O (R05219, EC 2.1.1.152). Catalysed by precorrin-6A synthase: cobF (AB3M34_19840).
- Precorrin 6Y <=> Precorrin 8X. 2 S-Adenosyl-L-methionine + Precorrin 6Y <=> 2 S-Adenosyl-L-homocysteine + Precorrin 8X + CO2 (R05149, EC 2.1.1.132). Catalysed by precorrin-6B C5,15-methyltransferase / cobalt-precorrin-6B C5,C15-methyltransferase: cbiE.
- Hydrogenobyrinate a,c diamide <=> Cob(II)yrinate a,c diamide. Hydrogenobyrinate a,c diamide + Cobalt ion + ATP + H2O <=> Cob(II)yrinate a,c diamide + Orthophosphate + ADP + H+ (R05227, EC 6.6.1.2). Catalysed by cobaltochelatase CobN: cobN (AB3M34_19845).
- Glycine <=> L-Serine. 5,10-Methylenetetrahydrofolate + Glycine + H2O <=> Tetrahydrofolate + L-Serine (R00945, EC 2.1.2.1). Catalysed by glycine hydroxymethyltransferase: glyA (AB3M34_00085).
- Glycolate + Oxygen <=> Glyoxylate + Hydrogen peroxide (R00475, EC 1.1.3.15). Catalysed by glycolate dehydrogenase FAD-linked subunit: AB3M34_17150.
- 3-Ketoglutaryl-[acp] methyl ester <=> 3-Hydroxyglutaryl-[acp] methyl ester. 3-Ketoglutaryl-[acp] methyl ester + NADPH + H+ <=> 3-Hydroxyglutaryl-[acp] methyl ester + NADP+ (R10116, EC 1.1.1.100). Catalysed by 3-oxoacyl-[acyl-carrier protein] reductase: AB3M34_02525, AB3M34_10310.
- 3-Ketopimeloyl-[acp] methyl ester <=> 3-Hydroxypimeloyl-[acp] methyl ester. 3-Ketopimeloyl-[acp] methyl ester + NADPH + H+ <=> 3-Hydroxypimeloyl-[acp] methyl ester + NADP+ (R10120, EC 1.1.1.100). Catalysed by 3-oxoacyl-[acyl-carrier protein] reductase: AB3M34_02525, AB3M34_10310.
- 2,5-Diamino-6-(5-phospho-D-ribosylamino)pyrimidin-4(3H)-one <=> 5-Amino-6-(5'-phosphoribosylamino)uracil. 2,5-Diamino-6-(5-phospho-D-ribosylamino)pyrimidin-4(3H)-one + H2O <=> 5-Amino-6-(5'-phosphoribosylamino)uracil + Ammonia (R03459, EC 3.5.4.26). Catalysed by diaminohydroxyphosphoribosylaminopyrimidine deaminase / 5-amino-6-(5-phosphoribosylamino)uracil reductase: ribD (AB3M34_10320).
- 5-Amino-6-(5'-phosphoribosylamino)uracil <=> 5-Amino-6-(5'-phospho-D-ribitylamino)uracil. 5-Amino-6-(5'-phospho-D-ribitylamino)uracil + NADP+ <=> 5-Amino-6-(5'-phosphoribosylamino)uracil + NADPH + H+ (R03458, EC 1.1.1.193). Catalysed by diaminohydroxyphosphoribosylaminopyrimidine deaminase / 5-amino-6-(5-phosphoribosylamino)uracil reductase: ribD.
- 5-Amino-6-(1-D-ribitylamino)uracil + L-3,4-Dihydroxybutan-2-one 4-phosphate <=> 6,7-Dimethyl-8-(D-ribityl)lumazine. 5-Amino-6-(1-D-ribitylamino)uracil + L-3,4-Dihydroxybutan-2-one 4-phosphate <=> 6,7-Dimethyl-8-(D-ribityl)lumazine + 2 H2O + Orthophosphate (R04457, EC 2.5.1.78). Catalysed by 6,7-dimethyl-8-ribityllumazine synthase: ribH (AB3M34_10340).
- 4-Amino-5-hydroxymethyl-2-methylpyrimidine diphosphate + 2-(2-Carboxy-4-methylthiazol-5-yl)ethyl phosphate <=> Thiamin monophosphate. 4-Amino-5-hydroxymethyl-2-methylpyrimidine diphosphate + 2-(2-Carboxy-4-methylthiazol-5-yl)ethyl phosphate <=> Thiamin monophosphate + Diphosphate + CO2 (R10712, EC 2.5.1.3). Catalysed by thiamine-phosphate pyrophosphorylase: thiE.
- D-Xylulose <=> D-Xylulose 5-phosphate. ATP + D-Xylulose <=> ADP + D-Xylulose 5-phosphate (R01639, EC 2.7.1.17). Catalysed by xylulokinase: xylB (AB3M34_02850).
- O-Succinyl-L-homoserine <=> L-Cystathionine. O-Succinyl-L-homoserine + L-Cysteine <=> L-Cystathionine + Succinate (R03260, EC 2.5.1.48). Catalysed by cystathionine gamma-synthase: AB3M34_05650.
- L-Homoserine <=> O-Phospho-L-homoserine. ATP + L-Homoserine <=> ADP + O-Phospho-L-homoserine (R01771, EC 2.7.1.39). Catalysed by homoserine kinase: thrB (AB3M34_07175).
- Cob(II)yrinate a,c diamide <=> Adenosyl cobyrinate a,c diamide. 2 ATP + 2 Cob(II)yrinate a,c diamide + [Reduced NADPH---hemoprotein reductase] <=> 2 Triphosphate + 2 Adenosyl cobyrinate a,c diamide + [Oxidized NADPH---hemoprotein reductase] (R12184, EC 2.5.1.17). Catalysed by cob(I)alamin adenosyltransferase: cobO (AB3M34_19910).
